SRR9274619.asm1 (Gibbons-Lab/2021_microbiome_course_data): Amino Acid Metabolism
Organism: an organism or community that the file does not name
41 reactions and 24 genes.
The model file names no subsystems; reactions are grouped by the subsystem or pathway that their identifiers have in BiGG, VMH, KEGG or MetaCyc, so a group may be only a fragment of its pathway.

1. 2-Acetolactate methylmutase
   (S)-2-Acetolactate → 2-Oxo-3-hydroxyisovalerate  (cytosol)
   Genes: k141_14_70

2. (R)-2,3-Dihydroxy-3-methylbutanoate:NADP+ oxidoreductase
   (R)-2,3-Dihydroxy-3-methylbutanoate + NADP+ ⇌ 2-Oxo-3-hydroxyisovalerate + H+ + NADPH  (cytosol)
   Genes: k141_14_70

3. 2 methylbutanal dehydrogenase acid forming
   2 methylbutyraldehyde + H2O + NAD+ ⇌ 2 methyl butanoic acid + 2 H+ + NADH  (cytosol)

4. Acetolactate synthase, EC 2.2.1.6
   (S)-2-Acetolactate + Thiamine diphosphate ⇌ Hydroxy ethyl Thiamin diphosphate + Pyruvate  (cytosol)
   Genes: k141_19_166

5. O3-Acetyl-L-serine acetate-lyase (adding hydrogen sulfide)
   O-Acetyl-L-serine + Reduced thioredoxin + Thiosulfate → Acetate + L-Cysteine + Sulfite + Oxidized thioredoxin + H+  (cytosol)
   Genes: k141_26_189

6. Aspartate transaminase
   2-Oxoglutarate + L-Cysteine → L-Glutamate + Mercaptopyruvate  (cytosol)
   Genes: k141_19_142

7. Aminopeptidase
   Ala L glu L + H2O ⇌ L-Alanine + L-Glutamate  (cytosol)
   Genes: k141_20_117

8. L-alanine dehydrogenase, EC 1.4.1.1
   L-Alanine + H2O + NAD+ → H+ + NADH + Ammonium + Pyruvate  (cytosol)
   Genes: k141_6_157

9. Aminopeptidase
   Ala L asp L + H2O ⇌ L-Alanine + L-Aspartate  (cytosol)
   Genes: k141_20_117

10. Aminopeptidase
   H2O + H+ + Met L ala L C8H16N2O3S ⇌ L-Alanine + L-Methionine  (cytosol)
   Genes: k141_20_117

11. Aminopeptidase
   Gly asp L + H2O ⇌ L-Aspartate + Glycine  (cytosol)
   Genes: k141_20_117

12. Argininosuccinate synthase, reversible
   L-Aspartate + ATP + L-Citrulline → AMP + N(omega)-(L-Arginino)succinate + Diphosphate + H+  (cytosol)
   Genes: k141_28_23

13. Aminopeptidase
   Gly asn L + H2O ⇌ L-Asparagine + Glycine  (cytosol)
   Genes: k141_20_117

14. Aminopeptidase
   Gly glu L + H2O ⇌ L-Glutamate + Glycine  (cytosol)
   Genes: k141_20_117

15. Ornithine transacetylase, EC 2.3.1.35
   N2-Acetyl-L-ornithine + L-Glutamate ⇌ N-Acetyl-L-glutamate + Ornithine  (cytosol)
   Genes: k141_28_28

16. Ornithine carbamoyltransferase
   Carbamoyl phosphate + Ornithine ⇌ L-Citrulline + H+ + Phosphate  (cytosol)
   Genes: k141_28_25

17. Aminopeptidase
   Gly pro L C7H12N2O3 + H2O → Glycine + H+ + L-Proline  (cytosol)
   Genes: k141_20_117

18. Aminopeptidase
   H2O + Proline-histidine-glutamine tripeptide → L-Glutamate + L-Histidine + L-Proline  (cytosol)
   Genes: k141_20_117

19. Aminopeptidase
   H2O + Serine-glutamine-glycine tripeptide → L-Glutamate + Glycine + L-Serine  (cytosol)
   Genes: k141_20_117

20. Carbamoyl-phosphate synthase (glutamine-hydrolysing)
   2 ATP + L-Glutamine + H2O + Bicarbonate → 2 ADP + Carbamoyl phosphate + L-Glutamate + 2 H+ + Phosphate  (cytosol)
   Genes: k141_26_139 and k141_26_140

21. Chorismate synthase
   5-O-(1-Carboxyvinyl)-3-phosphoshikimate → Chorismate + Phosphate  (cytosol)
   Genes: k141_6_178

22. Cystathionine gamma-lyase
   O-Acetyl-L-serine + L-Homocysteine → Acetate + L-Cystathionine + H+  (cytosol)
   Genes: k141_26_188

23. 3-dehydroquinate synthase
   2-Dehydro-3-deoxy-D-arabino-heptonate 7-phosphate → 3-Dehydroquinate + Phosphate  (cytosol)
   Genes: k141_6_177

24. Homoserine kinase
   ATP + L-Homoserine → ADP + O-Phospho-L-homoserine + H+  (cytosol)
   Genes: k141_7_27

25. 3-isopropylmalate dehydrogenase
   3-Carboxy-2-hydroxy-4-methylpentanoate + NAD+ → (2S)-2-isopropyl-3-oxosuccinate + H+ + NADH  (cytosol)
   Genes: k141_4_5

26. (2S)-2-isopropyl-3-oxosuccinate decarboxylation (spontaneous)
   (2S)-2-isopropyl-3-oxosuccinate + H+ → 4-Methyl-2-oxopentanoate + CO2  (cytosol)

27. L-Histidinol NAD oxidoreductase
   L-Histidinol + NAD+ → H+ + L-Histidinal + NADH  (cytosol)
   Genes: k141_20_168

28. L-Histidinal NAD oxidoreductase
   H2O + L-Histidinal + NAD+ → 2 H+ + L-Histidine + NADH  (cytosol)
   Genes: k141_20_168

29. 5-methyltetrahydropteroyltriglutamate methyltransferase
   S-Adenosyl-L-homocysteine + H+ + 5 Methyltetrahydropteroyltri L glutamate C25H36N8O12 ⇌ S-Adenosyl-L-methionine + Tetrahydropteroyltri L glutamate C24H34N8O12  (cytosol)
   Genes: k141_6_123

30. Pyridoxal-5-phosphate synthase
   Glyceraldehyde 3-phosphate + L-Glutamine + Alpha-D-Ribose 5-phosphate → L-Glutamate + 3 H2O + H+ + Phosphate + Pyridoxal 5'-phosphate  (cytosol)
   Genes: k141_7_18 and k141_7_19

31. Pyridoxal-5-phosphate synthase
   Glyceraldehyde 3-phosphate + L-Glutamine + D-Ribulose 5-phosphate → L-Glutamate + 3 H2O + H+ + Phosphate + Pyridoxal 5'-phosphate  (cytosol)
   Genes: k141_7_18 and k141_7_19

32. Phosphoribosyl-ATP pyrophosphatase
   H2O + 1-(5-Phosphoribosyl)-ATP → Diphosphate + 1-(5-Phosphoribosyl)-AMP + H+  (cytosol)
   Genes: k141_6_92

33. 2 oxobutanoyl coa phosphotransacetylation
   2-Methylbutanoyl-CoA + Phosphate → 2 methylbutanoyl p + CoA  (cytosol)
   Genes: k141_6_195

34. 2 methylbutanoyl p acyl kinase
   2 methylbutanoyl p + ADP → 2 methyl butanoic acid + ATP  (cytosol)
   Genes: k141_6_194

35. Isovaleryl coa phosphotransacetylation
   Isovaleryl-CoA + Phosphate → CoA + Isovaleryl phosphate  (cytosol)
   Genes: k141_6_195

36. Isovaleryl p acyl kinase
   ADP + Isovaleryl phosphate → 3 methylbutanoic acid + ATP  (cytosol)
   Genes: k141_6_194

37. Isobutyryl phosphotransacetylase
   Isobutyryl-CoA + Phosphate → CoA + Isobutyryl phosphate  (cytosol)
   Genes: k141_6_195

38. Isobutyryl p acyl kinase
   ADP + Isobutyryl phosphate → 2 methylpropanoic acid + ATP  (cytosol)
   Genes: k141_6_194

39. 2 methylpropanoic acid transport H symport
   2 methylpropanoic acid [cytosol] + H+ [cytosol] ⇌ 2 methylpropanoic acid [extracellular space] + H+ [extracellular space]

40. Phospho-threonine phosphatase
   H2O + L-Threonine O-3-phosphate ⇌ Phosphate + L-Threonine  (cytosol)
   Genes: k141_14_113

41. Phenylpyruvate oxidation chemical
   O2 + Phenylpyruvate → Benzaldehyde + H+ + Oxalate  (cytosol)

Genes: k141_14_70, k141_6_194, k141_19_166, k141_26_189, k141_6_157, k141_20_117, k141_28_23, k141_19_142, k141_26_139, k141_26_140, k141_6_178, k141_26_188, k141_6_177, k141_7_27, k141_4_5, k141_20_168, k141_6_123, k141_28_25, k141_28_28, k141_7_18, k141_7_19, k141_6_92, k141_6_195, k141_14_113